Fatty acid activation (endoplasmic reticular) in Homo sapiens
Subsystem of blankName (saracardoso/Metabolic_Models), a genome-scale metabolic model of Homo sapiens. It holds 55 reactions and 11 genes.

- AMP + lauroyl-CoA + PPi -> ATP + CoA + lauric acid in the endoplasmic reticulum. MAR02942 (EC 6.2.1.3), encoded by ACSL4 or ACSBG1 or ACSL3 or ACSBG2 or SLC27A2 or ACSL1 or ACSL6 or ACSL5 or MEIKIN. Closed in the default model.
- AMP + PPi + tridecanoyl-CoA -> ATP + CoA + tridecylic acid in the endoplasmic reticulum. MAR02943 (EC 6.2.1.3), encoded by ACSL4 or ACSBG1 or ACSL3 or ACSBG2 or SLC27A2 or ACSL1 or ACSL6 or ACSL5 or MEIKIN. Closed in the default model.
- AMP + myristoyl-CoA + PPi -> ATP + CoA + myristic acid in the endoplasmic reticulum. MAR02944 (EC 6.2.1.3), encoded by ACSL4 or ACSBG1 or ACSL3 or ACSBG2 or SLC27A2 or ACSL1 or ACSL6 or ACSL5 or MEIKIN. Closed in the default model.
- 5-tetradecenoyl-CoA + AMP + PPi -> ATP + CoA + physeteric acid in the endoplasmic reticulum. MAR02945 (EC 6.2.1.3), encoded by ACSL4 or ACSBG1 or ACSL3 or ACSBG2 or SLC27A2 or ACSL1 or ACSL6 or ACSL5 or MEIKIN. Closed in the default model.
- (9E)-tetradecenoic acid + ATP + CoA -> (9E)-tetradecenoyl-CoA + AMP + PPi in the endoplasmic reticulum. MAR02946 (EC 6.2.1.3), encoded by ACSL4 or ACSBG1 or ACSL3 or ACSBG2 or SLC27A2 or ACSL1 or ACSL6 or ACSL5 or MEIKIN. Closed in the default model.
- (7Z)-tetradecenoic acid + ATP + CoA -> (7Z)-tetradecenoyl-CoA + AMP + PPi in the endoplasmic reticulum. MAR02947 (EC 6.2.1.3), encoded by ACSL4 or ACSBG1 or ACSL3 or ACSBG2 or SLC27A2 or ACSL1 or ACSL6 or ACSL5 or MEIKIN. Closed in the default model.
- AMP + pentadecanoyl-CoA + PPi -> ATP + CoA + pentadecylic acid in the endoplasmic reticulum. MAR02948 (EC 6.2.1.3), encoded by ACSL4 or ACSBG1 or ACSL3 or ACSBG2 or SLC27A2 or ACSL1 or ACSL6 or ACSL5 or MEIKIN. Closed in the default model.
- AMP + palmitoyl-CoA + PPi -> ATP + CoA + palmitate in the endoplasmic reticulum. MAR02949 (EC 6.2.1.3), encoded by ACSL4 or ACSBG1 or ACSL3 or ACSBG2 or SLC27A2 or ACSL1 or ACSL6 or ACSL5 or MEIKIN. PMID 8584017, 10548543, 17379924, 17681178, 10548543. Closed in the default model.
- 7-hexadecenoyl-CoA + AMP + PPi -> 7-palmitoleic acid + ATP + CoA in the endoplasmic reticulum. MAR02951 (EC 6.2.1.3), encoded by ACSL4 or ACSBG1 or ACSL3 or ACSBG2 or SLC27A2 or ACSL1 or ACSL6 or ACSL5 or MEIKIN. Closed in the default model.
- AMP + palmitoleoyl-CoA + PPi -> ATP + CoA + palmitolate in the endoplasmic reticulum. MAR02952 (EC 6.2.1.3), encoded by ACSL4 or ACSBG1 or ACSL3 or ACSBG2 or SLC27A2 or ACSL1 or ACSL6 or ACSL5 or MEIKIN. PMID 8584017, 9784915, 10479480. Closed in the default model.
- AMP + heptadecanoyl-CoA + PPi -> ATP + CoA + margaric acid in the endoplasmic reticulum. MAR02954 (EC 6.2.1.3), encoded by ACSL4 or ACSBG1 or ACSL3 or ACSBG2 or SLC27A2 or ACSL1 or ACSL6 or ACSL5 or MEIKIN. Closed in the default model.
- (10Z)-heptadecenoic acid + ATP + CoA -> (10Z)-heptadecenoyl-CoA + AMP + PPi in the endoplasmic reticulum. MAR02955 (EC 6.2.1.3), encoded by ACSL4 or ACSBG1 or ACSL3 or ACSBG2 or SLC27A2 or ACSL1 or ACSL6 or ACSL5 or MEIKIN. Closed in the default model.
- 9-heptadecenoyl-CoA + AMP + PPi -> 9-heptadecylenic acid + ATP + CoA in the endoplasmic reticulum. MAR02956 (EC 6.2.1.3), encoded by ACSL4 or ACSBG1 or ACSL3 or ACSBG2 or SLC27A2 or ACSL1 or ACSL6 or ACSL5 or MEIKIN. Closed in the default model.
- AMP + PPi + stearoyl-CoA -> ATP + CoA + stearate in the endoplasmic reticulum. MAR02957 (EC 6.2.1.3), encoded by ACSL4 or ACSBG1 or ACOT2 or ACSL3 or ACSBG2 or SLC27A2 or ACSL1 or ACSL6 or ACOT4 or ACSL5 or MEIKIN. PMID 8584017. Closed in the default model.
- ATP + CoA + oleate -> AMP + oleoyl-CoA + PPi in the endoplasmic reticulum. MAR02959 (EC 6.2.1.3), encoded by ACSL4 or ACSBG1 or ACSL3 or ACSBG2 or SLC27A2 or ACSL1 or ACSL6 or ACSL5 or MEIKIN. PMID 8584017.
- (9E)-octadecenoyl-CoA + AMP + PPi -> ATP + CoA + elaidate in the endoplasmic reticulum. MAR02961 (EC 6.2.1.3), encoded by ACSL4 or ACSBG1 or ACSL3 or ACSBG2 or SLC27A2 or ACSL1 or ACSL6 or ACSL5 or MEIKIN. Closed in the default model.
- (13Z)-octadecenoic acid + ATP + CoA -> (13Z)-octadecenoyl-CoA + AMP + PPi in the endoplasmic reticulum. MAR02962 (EC 6.2.1.3), encoded by ACSL4 or ACSBG1 or ACSL3 or ACSBG2 or SLC27A2 or ACSL1 or ACSL6 or ACSL5 or MEIKIN. Closed in the default model.
- AMP + cis-vaccenoyl-CoA + PPi -> ATP + cis-vaccenic acid + CoA in the endoplasmic reticulum. MAR02963 (EC 6.2.1.3), encoded by ACSL4 or ACSBG1 or ACSL3 or ACSBG2 or SLC27A2 or ACSL1 or ACSL6 or ACSL5 or MEIKIN. Closed in the default model.
- (6Z,9Z)-octadecadienoic acid + ATP + CoA -> (6Z,9Z)-octadecadienoyl-CoA + AMP + PPi in the endoplasmic reticulum. MAR02964 (EC 6.2.1.3), encoded by ACSL4 or ACSBG1 or ACSL3 or ACSBG2 or SLC27A2 or ACSL1 or ACSL6 or ACSL5 or MEIKIN. Closed in the default model.
- AMP + nonadecanoyl-CoA + PPi -> ATP + CoA + nonadecylic acid in the endoplasmic reticulum. MAR02965 (EC 6.2.1.3), encoded by ACSL4 or ACSBG1 or ACSL3 or ACSBG2 or SLC27A2 or ACSL1 or ACSL6 or ACSL5 or MEIKIN. Closed in the default model.
- AMP + eicosanoyl-CoA + PPi -> ATP + CoA + eicosanoate in the endoplasmic reticulum. MAR02966 (EC 6.2.1.3), encoded by ACSL4 or ACSBG1 or ACSL3 or ACSBG2 or SLC27A2 or ACSL1 or ACSL6 or ACSL5 or MEIKIN. Closed in the default model.
- (11Z)-eicosenoyl-CoA + AMP + PPi -> ATP + cis-gondoic acid + CoA in the endoplasmic reticulum. MAR02967 (EC 6.2.1.3), encoded by ACSL4 or ACSBG1 or ACSL3 or ACSBG2 or SLC27A2 or ACSL1 or ACSL6 or ACSL5 or MEIKIN. Closed in the default model.
- (13Z)-eicosenoic acid + ATP + CoA -> (13Z)-eicosenoyl-CoA + AMP + PPi in the endoplasmic reticulum. MAR02968 (EC 6.2.1.3), encoded by ACSL4 or ACSBG1 or ACSL3 or ACSBG2 or SLC27A2 or ACSL1 or ACSL6 or ACSL5 or MEIKIN. Closed in the default model.
- 9-eicosenoic acid + ATP + CoA -> 9-eicosenoyl-CoA + AMP + PPi in the endoplasmic reticulum. MAR02969 (EC 6.2.1.3), encoded by ACSL4 or ACSBG1 or ACSL3 or ACSBG2 or SLC27A2 or ACSL1 or ACSL6 or ACSL5 or MEIKIN. Closed in the default model.
- (8Z,11Z)-eicosadienoyl-CoA + AMP + PPi -> 8,11-eicosadienoic acid + ATP + CoA in the endoplasmic reticulum. MAR02970 (EC 6.2.1.3), encoded by ACSL4 or ACSBG1 or ACSL3 or ACSBG2 or SLC27A2 or ACSL1 or ACSL6 or ACSL5 or MEIKIN. Closed in the default model.
- (5Z,8Z,11Z)-eicosatrienoyl-CoA + AMP + PPi -> ATP + CoA + mead acid in the endoplasmic reticulum. MAR02971 (EC 6.2.1.3), encoded by ACSL4 or ACSBG1 or ACSL3 or ACSBG2 or SLC27A2 or ACSL1 or ACSL6 or ACSL5 or MEIKIN. Closed in the default model.
- AMP + heneicosanoyl-CoA + PPi -> ATP + CoA + henicosanoic acid in the endoplasmic reticulum. MAR02972 (EC 6.2.1.3), encoded by ACSL4 or ACSBG1 or ACSL3 or ACSBG2 or SLC27A2 or ACSL1 or ACSL6 or ACSL5 or MEIKIN. Closed in the default model.
- AMP + docosanoyl-CoA + PPi -> ATP + behenic acid + CoA in the endoplasmic reticulum. MAR02973 (EC 6.2.1.3), encoded by ACSL4 or ACSBG1 or ACSL3 or ACSBG2 or SLC27A2 or ACSL1 or ACSL6 or ACSL5 or MEIKIN. Closed in the default model.
- (13Z)-docosenoyl-CoA + AMP + PPi -> ATP + cis-erucic acid + CoA in the endoplasmic reticulum. MAR02974 (EC 6.2.1.3), encoded by ACSL4 or ACSBG1 or ACSL3 or ACSBG2 or SLC27A2 or ACSL1 or ACSL6 or ACSL5 or MEIKIN. Closed in the default model.
- (11Z)-docosenoyl-CoA + AMP + PPi -> ATP + cis-cetoleic acid + CoA in the endoplasmic reticulum. MAR02975 (EC 6.2.1.3), encoded by ACSL4 or ACSBG1 or ACSL3 or ACSBG2 or SLC27A2 or ACSL1 or ACSL6 or ACSL5 or MEIKIN. Closed in the default model.
- AMP + PPi + tricosanoyl-CoA -> ATP + CoA + tricosanoic acid in the endoplasmic reticulum. MAR02976 (EC 6.2.1.3), encoded by ACSL4 or ACSBG1 or ACSL3 or ACSBG2 or SLC27A2 or ACSL1 or ACSL6 or ACSL5 or MEIKIN. Closed in the default model.
- AMP + PPi + tetracosanoyl-CoA -> ATP + CoA + lignocerate in the endoplasmic reticulum. MAR02977 (EC 6.2.1.3), encoded by ACSL4 or ACSBG1 or ACSL3 or ACSBG2 or SLC27A2 or ACSL1 or ACSL6 or ACSL5 or MEIKIN. Closed in the default model.
- (15Z)-tetracosenoyl-CoA + AMP + PPi -> ATP + CoA + nervonic acid in the endoplasmic reticulum. MAR02978 (EC 6.2.1.3), encoded by ACSL4 or ACSBG1 or ACSL3 or ACSBG2 or SLC27A2 or ACSL1 or ACSL6 or ACSL5 or MEIKIN. Closed in the default model.
- AMP + hexacosanoyl-CoA + PPi -> ATP + cerotic acid + CoA in the endoplasmic reticulum. MAR02979 (EC 6.2.1.3), encoded by ACSL4 or ACSBG1 or ACSL3 or ACSBG2 or SLC27A2 or ACSL1 or ACSL6 or ACSL5 or MEIKIN. Closed in the default model.
- AMP + hexacosenoyl-CoA + PPi -> ATP + CoA + ximenic acid in the endoplasmic reticulum. MAR02980 (EC 6.2.1.3), encoded by ACSL4 or ACSBG1 or ACSL3 or ACSBG2 or SLC27A2 or ACSL1 or ACSL6 or ACSL5 or MEIKIN. Closed in the default model.
- AMP + linolenoyl-CoA + PPi -> ATP + CoA + linolenate in the endoplasmic reticulum. MAR02981 (EC 6.2.1.3), encoded by ACSL4 or ACSBG1 or ACSL3 or ACSBG2 or SLC27A2 or ACSL1 or ACSL6 or ACSL5 or MEIKIN. Closed in the default model.
- (6Z,9Z,12Z,15Z)-octadecatetraenoyl-CoA + AMP + PPi <-> ATP + CoA + stearidonic acid in the endoplasmic reticulum. MAR02982 (EC 6.2.1.3), encoded by ACSL4 or ACSBG1 or ACSL3 or ACSBG2 or SLC27A2 or ACSL1 or ACSL6 or ACSL5 or MEIKIN.
- (8Z,11Z,14Z,17Z)-eicosatetraenoyl-CoA + AMP + PPi -> ATP + CoA + omega-3-arachidonic acid in the endoplasmic reticulum. MAR02983 (EC 6.2.1.3), encoded by ACSL4 or ACSBG1 or ACSL3 or ACSBG2 or SLC27A2 or ACSL1 or ACSL6 or ACSL5 or MEIKIN. Closed in the default model.
- (5Z,8Z,11Z,14Z,17Z)-eicosapentaenoyl-CoA + AMP + PPi <-> ATP + CoA + EPA in the endoplasmic reticulum. MAR02984 (EC 6.2.1.3), encoded by ACSL4 or ACSBG1 or ACSL3 or ACSBG2 or SLC27A2 or ACSL1 or ACSL6 or ACSL5 or MEIKIN. PMID 10479480, 9784915, 10479480, 9784915.
- (7Z,10Z,13Z,16Z,19Z)-docosapentaenoyl-CoA + AMP + PPi -> ATP + CoA + DPA in the endoplasmic reticulum. MAR02985 (EC 6.2.1.3), encoded by ACSL4 or ACSBG1 or ACSL3 or ACSBG2 or SLC27A2 or ACSL1 or ACSL6 or ACSL5 or MEIKIN. Closed in the default model.
- (9Z,12Z,15Z,18Z,21Z)-TPA + ATP + CoA -> (9Z,12Z,15Z,18Z,21Z)-tetracosapentaenoyl-CoA + AMP + PPi in the endoplasmic reticulum. MAR02986 (EC 6.2.1.3), encoded by ACSL4 or ACSBG1 or ACSL3 or ACSBG2 or SLC27A2 or ACSL1 or ACSL6 or ACSL5 or MEIKIN. Closed in the default model.
- (6Z,9Z,12Z,15Z,18Z,21Z)-THA + ATP + CoA -> (6Z,9Z,12Z,15Z,18Z,21Z)-tetracosahexaenoyl-CoA + AMP + PPi in the endoplasmic reticulum. MAR02987 (EC 6.2.1.3), encoded by ACSL4 or ACSBG1 or ACSL3 or ACSBG2 or SLC27A2 or ACSL1 or ACSL6 or ACSL5 or MEIKIN. PMID 9784915, 9784915. Closed in the default model.
- (4Z,7Z,10Z,13Z,16Z,19Z)-docosahexaenoyl-CoA + AMP + PPi -> ATP + CoA + DHA in the endoplasmic reticulum. MAR02988 (EC 6.2.1.3), encoded by ACSL4 or ACSBG1 or ACSL3 or ACSBG2 or SLC27A2 or ACSL1 or ACSL6 or ACSL5 or MEIKIN. Closed in the default model.
- (11Z,14Z,17Z)-eicosatrienoic acid + ATP + CoA -> (11Z,14Z,17Z)-eicosatrienoyl-CoA + AMP + PPi in the endoplasmic reticulum. MAR02989 (EC 6.2.1.3), encoded by ACSL4 or ACSBG1 or ACSL3 or ACSBG2 or SLC27A2 or ACSL1 or ACSL6 or ACSL5 or MEIKIN. Closed in the default model.
- 13,16,19-docosatrienoic acid + ATP + CoA -> 13,16,19-docosatrienoyl-CoA + AMP + PPi in the endoplasmic reticulum. MAR02990 (EC 6.2.1.3), encoded by ACSL4 or ACSBG1 or ACSL3 or ACSBG2 or SLC27A2 or ACSL1 or ACSL6 or ACSL5 or MEIKIN. Closed in the default model.
- AMP + linoleoyl-CoA + PPi -> ATP + CoA + linoleate in the endoplasmic reticulum. MAR02991 (EC 6.2.1.3), encoded by ACSL4 or ACSBG1 or ACSL3 or ACSBG2 or SLC27A2 or ACSL1 or ACSL6 or ACSL5 or MEIKIN. PMID 8584017. Closed in the default model.
- AMP + gamma-linolenoyl-CoA + PPi -> ATP + CoA + gamma-linolenate in the endoplasmic reticulum. MAR02992 (EC 6.2.1.3), encoded by ACSL4 or ACSBG1 or ACSL3 or ACSBG2 or SLC27A2 or ACSL1 or ACSL6 or ACSL5 or MEIKIN. PMID 8584017. Closed in the default model.
- AMP + dihomo-gamma-linolenoyl-CoA + PPi -> ATP + CoA + dihomo-gamma-linolenate in the endoplasmic reticulum. MAR02994 (EC 6.2.1.3), encoded by ACSL4 or ACSBG1 or ACSL3 or ACSBG2 or SLC27A2 or ACSL1 or ACSL6 or ACSL5 or MEIKIN. Closed in the default model.
- AMP + arachidonyl-CoA + PPi -> arachidonate + ATP + CoA in the endoplasmic reticulum. MAR02996 (EC 6.2.1.3), encoded by ACSL4 or ACSBG1 or ACSL3 or ACSBG2 or SLC27A2 or ACSL1 or ACSL6 or ACSL5 or MEIKIN. PMID 8584017, 12525535, 11889465. Closed in the default model.
- (7Z,10Z,13Z,16Z)-docosatetraenoyl-CoA + AMP + PPi -> adrenic acid + ATP + CoA in the endoplasmic reticulum. MAR02998 (EC 6.2.1.3), encoded by ACSL4 or ACSBG1 or ACSL3 or ACSBG2 or SLC27A2 or ACSL1 or ACSL6 or ACSL5 or MEIKIN. Closed in the default model.
- (9Z,12Z,15Z,18Z)-TTA + ATP + CoA -> (9Z,12Z,15Z,18Z)-tetracosatetraenoyl-CoA + AMP + PPi in the endoplasmic reticulum. MAR02999 (EC 6.2.1.3), encoded by ACSL4 or ACSBG1 or ACSL3 or ACSBG2 or SLC27A2 or ACSL1 or ACSL6 or ACSL5 or MEIKIN. Closed in the default model.
- (6Z,9Z,12Z,15Z,18Z)-TPA + ATP + CoA -> (6Z,9Z,12Z,15Z,18Z)-tetracosapentaenoyl-CoA + AMP + PPi in the endoplasmic reticulum. MAR03000 (EC 6.2.1.3), encoded by ACSL4 or ACSBG1 or ACSL3 or ACSBG2 or SLC27A2 or ACSL1 or ACSL6 or ACSL5 or MEIKIN. PMID 10479480, 9784915, 10479480, 9784915. Closed in the default model.
- (4Z,7Z,10Z,13Z,16Z)-DPA + ATP + CoA -> (4Z,7Z,10Z,13Z,16Z)-docosapentaenoyl-CoA + AMP + PPi in the endoplasmic reticulum. MAR03001 (EC 6.2.1.3), encoded by ACSL4 or ACSBG1 or ACSL3 or ACSBG2 or SLC27A2 or ACSL1 or ACSL6 or ACSL5 or MEIKIN. Closed in the default model.
- (11Z,14Z)-eicosadienoic acid + ATP + CoA -> (11Z,14Z)-eicosadienoyl-CoA + AMP + PPi in the endoplasmic reticulum. MAR03002 (EC 6.2.1.3), encoded by ACSL4 or ACSBG1 or ACSL3 or ACSBG2 or SLC27A2 or ACSL1 or ACSL6 or ACSL5 or MEIKIN. Closed in the default model.
- (13Z,16Z)-docosadienoic acid + ATP + CoA -> (13Z,16Z)-docosadienoyl-CoA + AMP + PPi in the endoplasmic reticulum. MAR03003 (EC 6.2.1.3), encoded by ACSL4 or ACSBG1 or ACSL3 or ACSBG2 or SLC27A2 or ACSL1 or ACSL6 or ACSL5 or MEIKIN. Closed in the default model.